Vitamin A metabolism in Escherichia coli MS 146 1
Subsystem of AGORA2 Escherichia coli MS 146 1, a genome-scale metabolic model of Escherichia coli MS 146 1, version 2.01. It holds 6 reactions and 11 genes.

1. Retinol Dehydrogenase (All-Trans), EC 1.1.1.1, 1.1.1.105
   Nicotinamide adenine dinucleotide + All-trans-Retinol ⇌ proton + Nicotinamide adenine dinucleotide - reduced + All-trans-Retinal  (cytosol)
   Genes: HMPREF9543_RS10845 or WP_000741518.1 or HMPREF9543_RS11820 or WP_001058802.1 or HMPREF9543_RS05320 or HMPREF9543_RS21585 or HMPREF9543_RS14065

2. Retinal Dehydrogenase, EC 1.2.1.36
   Water + Nicotinamide adenine dinucleotide + All-trans-Retinal → 2 proton + Nicotinamide adenine dinucleotide - reduced + all-trans-retinoate  (cytosol)
   Genes: HMPREF9543_RS05910

3. Retinol Isomerase (11-Cis), EC 5.2.1.7
   All-trans-Retinol ⇌ 11-cis-retinol  (cytosol)
   Genes: WP_001216325.1

4. Long-Chain-Alcohol O-Fatty-Acyltransferase, EC 2.3.1.75, 2.3.1.76, 2.3.1.135
   Palmitoyl-CoA (n-C16:0CoA) + 11-cis-retinol ⇌ 11-Cis-Retinyl-Palmitate + Coenzyme A  (cytosol)
   Genes: HMPREF9543_RS04005 or WP_000086722.1

5. Acyl-CoA:retinol O-acyltransferase
   Acyl coenzyme A + All-trans-Retinol ⇌ Retinyl Ester + Coenzyme A + proton  (cytosol)
   Genes: HMPREF9543_RS04005 or WP_000086722.1

6. retinal:NAD+ oxidoreductase
   9-cis-Retinal + Water + Nicotinamide adenine dinucleotide ⇌ 9-cis-retinoate + 2 proton + Nicotinamide adenine dinucleotide - reduced  (cytosol)
   Genes: HMPREF9543_RS05910

Genes: HMPREF9543_RS04005, WP_000086722.1, HMPREF9543_RS05910, HMPREF9543_RS10845, WP_000741518.1, HMPREF9543_RS11820, WP_001058802.1, HMPREF9543_RS05320, HMPREF9543_RS21585, HMPREF9543_RS14065, WP_001216325.1